# Starch and sucrose metabolism - Psychrobacter sp. P2G3
KEGG pathway pspg00500
Organism: Psychrobacter sp. P2G3 (Prokaryotes > Bacteria > other Gammaproteobacteria > Psychrobacter)
Derived from the reference map by orthology, which does not show that the pathway is active here.
Class: Metabolism > Carbohydrate metabolism

Reactions:
D-Glucose 1-phosphate => UDP-glucose. UTP + D-Glucose 1-phosphate <=> Diphosphate + UDP-glucose (R00289, EC 2.7.7.9). Catalysed by UTP--glucose-1-phosphate uridylyltransferase: AK823_00710.
D-Glucose 1-phosphate <=> D-Glucose 6-phosphate (R08639, EC 5.4.2.2). Catalysed by phosphomannomutase / phosphoglucomutase: AK823_03420.
D-Glucose 6-phosphate <=> D-Fructose 6-phosphate (R00771, EC 5.3.1.9). Catalysed by glucose-6-phosphate isomerase: AK823_00715.
UDP-glucose + D-Glucose 6-phosphate => alpha,alpha'-Trehalose 6-phosphate. UDP-glucose + alpha-D-Glucose 6-phosphate <=> UDP + alpha,alpha'-Trehalose 6-phosphate (R02737, EC 2.4.1.15). Catalysed by trehalose 6-phosphate synthase: AK823_10545.
